# Glycerophospholipid metabolism - Hymenobacter sp. APR13
KEGG pathway hym00564
Organism: Hymenobacter sp. APR13 (Prokaryotes > Bacteria > Bacteroidota > Hymenobacter)
Projected from a reference pathway through KEGG orthologs, so not all of it need apply to this organism.
Class: Metabolism > Lipid metabolism

Phosphatidylethanolamine (PE) biosynthesis, PA => PS => PE (module M00093, complete in this genome):
(1) Phosphatidate => CDP-diacylglycerol. CTP + Phosphatidate <=> Diphosphate + CDP-diacylglycerol (R01799, EC 2.7.7.41). Catalysed by phosphatidate cytidylyltransferase: N008_07590.
(2) CDP-diacylglycerol => Phosphatidylserine. CDP-diacylglycerol + L-Serine <=> CMP + Phosphatidylserine (R01800, EC 2.7.8.8). Catalysed by CDP-diacylglycerol---serine O-phosphatidyltransferase: N008_05595.
(3) Phosphatidylserine => Phosphatidylethanolamine. Phosphatidylserine <=> Phosphatidylethanolamine + CO2 (R02055, EC 4.1.1.65). Catalysed by phosphatidylserine decarboxylase: N008_07580.

Further reactions:
- 1,2-Diacyl-sn-glycerol => Phosphatidate. ATP + 1,2-Diacyl-sn-glycerol <=> ADP + Phosphatidate (R02240, EC 2.7.1.107). Catalysed by diacylglycerol kinase (ATP): N008_08660.
- sn-Glycero-3-phosphocholine => sn-Glycerol 3-phosphate + Choline. sn-Glycero-3-phosphocholine + H2O <=> Choline + sn-Glycerol 3-phosphate (R01030, EC 3.1.4.46). Catalysed by glycerophosphoryl diester phosphodiesterase: N008_03725, N008_08165.
- sn-Glycerol 3-phosphate <=> Glycerone phosphate. sn-Glycerol 3-phosphate + NAD+ <=> Glycerone phosphate + NADH + H+ (R00842, EC 1.1.1.94). Catalysed by glycerol-3-phosphate dehydrogenase (NAD(P)+): N008_17635.
- 1-Acyl-sn-glycerol 3-phosphate => Phosphatidate. Phosphatidate + CoA <=> 1-Acyl-sn-glycerol 3-phosphate + Acyl-CoA (R02241, EC 2.3.1.51). Catalysed by 1-acyl-sn-glycerol-3-phosphate acyltransferase: N008_13210.
- sn-Glycerol 3-phosphate <=> Glycerone phosphate. sn-Glycerol 3-phosphate + NADP+ <=> Glycerone phosphate + NADPH + H+ (R00844, EC 1.1.1.94). Catalysed by glycerol-3-phosphate dehydrogenase (NAD(P)+): N008_17635.
- sn-Glycerol 3-phosphate <=> Glycerone phosphate. sn-Glycerol 3-phosphate + FAD <=> Glycerone phosphate + FADH2 (R00848, EC 1.1.5.3). Catalysed by glycerol-3-phosphate dehydrogenase: N008_19105.
- sn-Glycerol 3-phosphate => 1-Acyl-sn-glycerol 3-phosphate. sn-Glycerol 3-phosphate + Acyl-CoA <=> 1-Acyl-sn-glycerol 3-phosphate + CoA (R00851, EC 2.3.1.15). Catalysed by glycerol-3-phosphate O-acyltransferase / dihydroxyacetone phosphate acyltransferase: N008_08475.
- sn-Glycerol 3-phosphate => 1-Acyl-sn-glycerol 3-phosphate. Acyl phosphate + sn-Glycerol 3-phosphate <=> 1-Acyl-sn-glycerol 3-phosphate + Orthophosphate (R12241, EC 2.3.1.275). Catalysed by acyl phosphate:glycerol-3-phosphate acyltransferase: N008_10775.
- sn-Glycero-3-phosphoethanolamine => Ethanolamine + sn-Glycerol 3-phosphate. sn-Glycero-3-phosphoethanolamine + H2O <=> Ethanolamine + sn-Glycerol 3-phosphate (R01470, EC 3.1.4.46). Catalysed by glycerophosphoryl diester phosphodiesterase: N008_03725, N008_08165.

Modules complete in this genome:
- Phosphatidylethanolamine (PE) biosynthesis, PA => PS => PE (M00093)
